One subsystem of 2014_09_19_dead (marichards/methanococcus), a genome-scale metabolic model of an organism or community that the file does not name: 4 reactions and 4 genes.
The model file names no subsystems; reactions are grouped by the subsystem or pathway that their identifiers have in BiGG, VMH, KEGG or MetaCyc, so a group may be only a fragment of its pathway.

1. 6-Carboxyhyxanoate:CoA ligase (AMP-forming), EC 6.2.1.14
   H + CoA + ATP + Pimelate => PPi + AMP + Pimeloyl-CoA  (cytosol)
   Genes: mmp1575

2. 6-Carboxyhexanoyl-CoA:L-alanine C-carboxyhexanoyltransferase, EC 2.3.1.47
   H + L-Alanine + Pimeloyl-CoA => CO2 + CoA + 8-Amino-7-oxononanoate  (cytosol)
   Genes: mmp1574

3. S-Adenosyl-L-methionine:8-amino-7-oxononanoate aminotransferase, EC 2.6.1.62
   S-Adenosyl-L-methionine + 8-Amino-7-oxononanoate <=> 7-8-Diaminononanoate + S-Adenosyl-4-methylthio-2-oxobutanoate  (cytosol)
   Genes: mmp0865

4. 7,8-Diaminononanoate:carbon-dioxide cyclo-ligase, EC 6.3.3.3
   CO2 + ATP + 7-8-Diaminononanoate => 3 H + Phosphate + ADP + Dethiobiotin  (cytosol)
   Genes: mmp1573

Subsystem: Biotin metabolism